Transport in an organism or community that the file does not name (part 2 of 2)
Subsystem of SRR9220428.asm1 (Gibbons-Lab/2021_microbiome_course_data), a genome-scale metabolic model of an organism or community that the file does not name. It holds 221 reactions and 245 genes.
The model file names no subsystems; reactions are grouped by the subsystem or pathway that their identifiers have in BiGG, VMH, KEGG or MetaCyc, so a group may be only a fragment of its pathway.

reaction | equation | compartment | EC | gene rule | PMID
L-leucine transport in via sodium symport | L-Leucine [periplasm] + Sodium [periplasm] <=> L-Leucine [cytosol] + Sodium [cytosol] | several | - | k141_152_9 | -
L leucine reversible transport via proton symport | H+ [extracellular space] + L-Leucine [extracellular space] => H+ [cytosol] + L-Leucine [cytosol] | several | - | k141_152_9 | -
Lipoate transport via proton symport | H+ [extracellular space] + Lipoate [extracellular space] => H+ [cytosol] + Lipoate [cytosol] | several | - | k141_56_156 | -
Laminoribiose transport via ABC-transporter | ATP [cytosol] + H2O [cytosol] + Laminaribiose [extracellular space] => ADP [cytosol] + H+ [cytosol] + Laminaribiose [cytosol] + Phosphate [cytosol] | several | - | (k141_106_44 and k141_171_31) or (k141_151_104 and k141_151_105 and k141_151_106) | -
Tripeptide transport | ATP [cytosol] + H2O [cytosol] + Lysine-glutamine-glycine tripeptide [extracellular space] => ADP [cytosol] + H+ [cytosol] + Lysine-glutamine-glycine tripeptide [cytosol] + Phosphate [cytosol] | several | - | k141_94_81 | -
L lysine transport out via proton antiport reversible | H+ [extracellular space] + L-Lysine [cytosol] => H+ [cytosol] + L-Lysine [extracellular space] | several | - | k141_127_57 or k141_50_84 | -
MALTHPabc | ATP [cytosol] + H2O [cytosol] + Maltoheptaose [extracellular space] => ADP [cytosol] + H+ [cytosol] + Maltoheptaose [cytosol] + Phosphate [cytosol] | several | - | k141_151_106 and k141_68_34 | -
Maltohexaose transport via ABC system | ATP [cytosol] + H2O [cytosol] + Maltohexaose [extracellular space] => ADP [cytosol] + H+ [cytosol] + Maltohexaose [cytosol] + Phosphate [cytosol] | several | - | k141_151_105 and k141_151_106 and k141_68_34 | -
Maltotriose transport via ABC system | ATP [cytosol] + H2O [cytosol] + Maltotriose [extracellular space] => ADP [cytosol] + H+ [cytosol] + Maltotriose [cytosol] + Phosphate [cytosol] | several | 3.6.3 | (k141_151_104 and k141_151_106) or (k141_151_104 and k141_151_105 and k141_151_106) or (k141_151_105 and k141_151_106 and k141_68_34) | -
Maltose transport via ABC system | ATP [cytosol] + H2O [cytosol] + Maltose [extracellular space] => ADP [cytosol] + H+ [cytosol] + Maltose [cytosol] + Phosphate [cytosol] | several | 3.6.3.19 | k141_151_106 or k141_68_33 or k141_68_34 or (k141_151_104 and k141_151_106) or (k141_151_105 and k141_151_106) or (k141_151_105 and k141_68_33) or (k141_151_106 and k141_68_34) or (k141_151_104 and k141_151_105 and k141_151_106) or (k141_151_106 and k141_68_32 and k141_68_34) | -
Maltose transport via PEP:Pyr PTS | Maltose [extracellular space] + Phosphoenolpyruvate [cytosol] => Maltose 6'-phosphate [cytosol] + Pyruvate [cytosol] | several | - | (k141_108_26 and k141_99_143) or (k141_60_108 and k141_99_144) or (k141_183_13 and k141_29_52 and k141_99_143) | -
L malate reversible transport via proton symport | H+ [extracellular space] + L-Malate [extracellular space] => H+ [cytosol] + L-Malate [cytosol] | several | - | k141_176_55 or k141_1_5 or k141_57_12 or k141_81_211 | -
Namalate symporter | L-Malate [extracellular space] + Sodium [extracellular space] => L-Malate [cytosol] + Sodium [cytosol] | several | - | k141_176_55 | -
Na+/malate symporter | L-Malate [extracellular space] + Sodium [extracellular space] => L-Malate [periplasm] + Sodium [periplasm] | several | - | k141_81_211 | -
D-mannose transport via PEP:Pyr PTS | D-Mannose [extracellular space] + Phosphoenolpyruvate [cytosol] => D-Mannose 6-phosphate [cytosol] + Pyruvate [cytosol] | several | - | k141_162_167 or (k141_162_165 and k141_178_81) or (k141_16_18 and k141_16_19) or (k141_178_81 and k141_99_143) or (k141_178_82 and k141_99_143) or (k141_178_83 and k141_99_143) or (k141_99_143 and k141_9_119) or (k141_151_120 and k141_162_164 and k141_178_81) or (k141_151_121 and k141_162_165 and k141_178_81) or (k141_162_231 and k141_16_18 and k141_16_19) or (k141_29_52 and k141_99_143 and k141_9_119) or (k141_151_121 and k141_162_165 and k141_178_81 and k141_178_83) | -
Melibiose transport via ABC system (import) | ATP [cytosol] + H2O [cytosol] + Melibiose [extracellular space] => ADP [cytosol] + H+ [cytosol] + Melibiose [cytosol] + Phosphate [cytosol] | several | - | k141_151_104 and k141_151_105 and k141_151_106 | -
D-methionine transport via ABC system | ATP [cytosol] + H2O [cytosol] + D-Methionine [extracellular space] => ADP [cytosol] + H+ [cytosol] + D-Methionine [cytosol] + Phosphate [cytosol] | several | - | (k141_125_59 and k141_125_60) or (k141_125_58 and k141_125_59 and k141_125_60) or (k141_125_59 and k141_125_60 and k141_22_9) or (k141_48_14 and k141_48_15 and k141_99_55) | -
L-Methionine S-oxide transport via ABC system | ATP [cytosol] + H2O [cytosol] + L-Methionine Sulfoxide [extracellular space] => ADP [cytosol] + H+ [cytosol] + L-Methionine Sulfoxide [cytosol] + Phosphate [cytosol] | several | - | k141_125_59 or (k141_125_58 and k141_125_59) | -
L-Methionine R-oxide transport via ABC system | ATP [cytosol] + H2O [cytosol] + L-methionine-R-sulfoxide [extracellular space] => ADP [cytosol] + H+ [cytosol] + L-methionine-R-sulfoxide [cytosol] + Phosphate [cytosol] | several | - | k141_125_59 or (k141_125_58 and k141_125_59) | -
L methionine R oxide transport via ABC system | ATP [cytosol] + H2O [cytosol] + L methionine R oxide [extracellular space] => ADP [cytosol] + H+ [cytosol] + L methionine R oxide [cytosol] + Phosphate [cytosol] | several | - | (k141_125_58 and k141_125_59 and k141_125_60) or (k141_48_14 and k141_48_15 and k141_99_55) | -
L methionine S oxide transport via ABC system | ATP [cytosol] + H2O [cytosol] + L Methionine S oxide [extracellular space] => ADP [cytosol] + H+ [cytosol] + L Methionine S oxide [cytosol] + Phosphate [cytosol] | several | - | (k141_125_58 and k141_125_59 and k141_125_60) or (k141_48_14 and k141_48_15 and k141_99_55) | -
L-methionine transport via ABC system | ATP [cytosol] + H2O [cytosol] + L-Methionine [extracellular space] => ADP [cytosol] + H+ [cytosol] + L-Methionine [cytosol] + Phosphate [cytosol] | several | - | k141_125_59 or k141_34_86 or k141_48_14 or k141_48_15 or k141_81_171 or (k141_125_58 and k141_125_59) or (k141_125_59 and k141_125_60) or (k141_125_58 and k141_125_59 and k141_125_60) or (k141_125_59 and k141_125_60 and k141_22_9) or (k141_48_14 and k141_48_15 and k141_99_55) | -
Mannitol transport via PEP:Pyr PTS | D-Mannitol [extracellular space] + Phosphoenolpyruvate [cytosol] => D-Mannitol 1-phosphate [cytosol] + Pyruvate [cytosol] | several | - | (k141_62_3 and k141_99_143) or (k141_62_3 and k141_9_121) | -
Methanesulfonate transport via ABC system | ATP [cytosol] + H2O [cytosol] + Methanesulfonate [extracellular space] => ADP [cytosol] + H+ [cytosol] + Methanesulfonate [cytosol] + Phosphate [cytosol] | several | - | k141_121_112 and k141_34_94 | -
NADH: quinone oxidoreductas, NQR-type | 4 H+ [cytosol] + Sodium [cytosol] + NADH [cytosol] + Ubiquinone-8 [cytosol] => 3 H+ [periplasm] + Sodium [periplasm] + NAD+ [cytosol] + Ubiquinol-8 [cytosol] | several | - | k141_94_84 | -
Sodium proton antiporter (H:NA is 2) | 2 H+ [extracellular space] + Sodium [cytosol] => 2 H+ [cytosol] + Sodium [extracellular space] | several | - | k141_68_133 or k141_99_25 | -
Nitrate transport in via proton symport | H+ [extracellular space] + Nitrate [extracellular space] => H+ [cytosol] + Nitrate [cytosol] | several | - | k141_135_47 or k141_99_211 | -
Octadecanoate transport via proton symport | H+ [periplasm] + Octadecanoate (n-C18:0) [periplasm] => H+ [cytosol] + Octadecanoate (n-C18:0) [cytosol] | several | - | k141_99_93 | -
Octadecenoate transport via proton symport | H+ [periplasm] + Octadecenoate (n-C18:1) [periplasm] => H+ [cytosol] + Octadecenoate (n-C18:1) [cytosol] | several | - | k141_99_93 | -
L phenylalanine reversible transport via proton symport | H+ [extracellular space] + L-Phenylalanine [extracellular space] => H+ [cytosol] + L-Phenylalanine [cytosol] | several | - | k141_1_72 or k141_56_29 | -
Phosphate transport via ABC system | ATP [cytosol] + H2O [cytosol] + Phosphate [extracellular space] => ADP [cytosol] + H+ [cytosol] + 2 Phosphate [cytosol] | several | 3.6.3.27 | k141_108_64 or k141_108_65 or k141_108_66 or k141_162_22 or (k141_108_64 and k141_108_65) or (k141_108_64 and k141_108_66) or (k141_108_64 and k141_81_170) or (k141_108_64 and k141_108_65 and k141_108_66) | -
Phosphate transport in/out via three Na+ symporter | 3 Sodium [extracellular space] + Phosphate [extracellular space] => 3 Sodium [cytosol] + Phosphate [cytosol] | several | - | k141_1_187 | -
Diphosphate transport in via ABC system | ATP [cytosol] + H2O [cytosol] + Diphosphate [extracellular space] => ADP [cytosol] + H+ [cytosol] + Phosphate [cytosol] + Diphosphate [cytosol] | several | - | k141_108_64 | -
Diphosphate transporter, | H+ [extracellular space] + Diphosphate [extracellular space] => H+ [cytosol] + Diphosphate [cytosol] | several | - | k141_162_22 | -
Tripeptide Opp3 transport | ATP [cytosol] + H2O [cytosol] + Proline-histidine-glutamine tripeptide [extracellular space] => ADP [cytosol] + H+ [cytosol] + Phosphate [cytosol] + Proline-histidine-glutamine tripeptide [cytosol] | several | - | k141_171_28 and k141_171_29 and k141_171_30 and k141_171_31 and k141_81_148 | -
L-proline transport via ABC system | ATP [cytosol] + H2O [cytosol] + L-Proline [extracellular space] => ADP [cytosol] + H+ [cytosol] + Phosphate [cytosol] + L-Proline [cytosol] | several | - | k141_152_109 or k141_34_86 or k141_48_14 or k141_48_15 or k141_81_171 or k141_9_76 or (k141_179_23 and k141_179_24) or (k141_9_75 and k141_9_76) | -
Putrescine transport via ABC system | ATP [cytosol] + H2O [cytosol] + Putrescine [extracellular space] => ADP [cytosol] + H+ [cytosol] + Phosphate [cytosol] + Putrescine [cytosol] | several | 3.6.3.31 | k141_174_33 or k141_29_26 or k141_81_77 or (k141_29_26 and k141_29_28 and k141_29_29) or (k141_29_26 and k141_29_27 and k141_29_28 and k141_81_78) or (k141_29_26 and k141_29_28 and k141_29_29 and k141_81_76) or (k141_29_26 and k141_29_29 and k141_81_75 and k141_81_76) | -
Agmatine/putrescine antiporter (periplasm) | Agmatine [periplasm] + Putrescine [cytosol] <=> Agmatine [cytosol] + Putrescine [periplasm] | several | - | k141_176_18 | -
L-rhamnose transport (ATP-dependent) | ATP [cytosol] + H2O [cytosol] + L-Rhamnose [extracellular space] => ADP [cytosol] + H+ [cytosol] + Phosphate [cytosol] + L-Rhamnose [cytosol] | several | - | k141_13_54 and k141_13_55 and k141_171_29 | -
Salicin transport via PEP:Pyr PTS | Phosphoenolpyruvate [cytosol] + Salicin [extracellular space] => Pyruvate [cytosol] + Salicin 6-phosphate [cytosol] | several | - | k141_99_143 or (k141_179_56 and k141_99_143) | -
Tripeptide transport | ATP [cytosol] + H2O [cytosol] + Serine-glutamine-glycine tripeptide [extracellular space] => ADP [cytosol] + H+ [cytosol] + Phosphate [cytosol] + Serine-glutamine-glycine tripeptide [cytosol] | several | - | k141_94_81 or (k141_171_28 and k141_171_29 and k141_171_30 and k141_171_31 and k141_81_148) | -
L-serine transport via ABC system (periplasm) | ATP [cytosol] + H2O [cytosol] + L-Serine [periplasm] => ADP [cytosol] + H+ [cytosol] + Phosphate [cytosol] + L-Serine [cytosol] | several | - | k141_121_75 and k141_68_27 and k141_68_28 and k141_68_29 | -
L serine reversible transport via proton symport | H+ [extracellular space] + L-Serine [extracellular space] => H+ [cytosol] + L-Serine [cytosol] | several | - | k141_127_31 or k141_179_138 or k141_1_72 or k141_9_108 | -
SKMt2 | H+ [extracellular space] + Shikimate [extracellular space] => H+ [cytosol] + Shikimate [cytosol] | several | - | k141_57_7 | -
Siderophore Mediated Iron Acquisition: Staphyloferrin B transport via ABC | ATP [cytosol] + H2O [cytosol] + Iron bound extracellular staphyloferrin A [extracellular space] => ADP [cytosol] + Fe2+ [cytosol] + H+ [cytosol] + Phosphate [cytosol] + Staphyloferrin A [cytosol] | several | - | k141_125_14 and k141_162_62 and k141_176_32 | -
Siderophore Mediated Iron Acquisition: Staphyloferrin A export | ATP [cytosol] + H2O [cytosol] + Staphyloferrin A [cytosol] => ADP [cytosol] + H+ [cytosol] + Phosphate [cytosol] + Staphyloferrin A [extracellular space] | several | - | k141_162_61 and k141_176_32 and k141_176_34 | -
Sulfate transport in via proton symport | H+ [extracellular space] + Sulfate [extracellular space] => H+ [cytosol] + Sulfate [cytosol] | several | - | k141_135_28 | -
Spermidine transport via ABC system | ATP [cytosol] + H2O [cytosol] + Spermidine [extracellular space] => ADP [cytosol] + H+ [cytosol] + Phosphate [cytosol] + Spermidine [cytosol] | several | 3.6.3.31 | k141_29_26 or k141_29_28 or (k141_29_26 and k141_29_28 and k141_29_29) or (k141_29_26 and k141_29_27 and k141_29_28 and k141_81_78) or (k141_29_26 and k141_29_28 and k141_29_29 and k141_81_76) or (k141_29_26 and k141_29_29 and k141_81_75 and k141_81_76) | -
Sucrose ABC transporter (periplasm) | ATP [cytosol] + H2O [cytosol] + Sucrose [periplasm] => ADP [cytosol] + H+ [cytosol] + Phosphate [cytosol] + Sucrose [cytosol] | several | - | k141_151_103 and k141_151_105 | -
Sucrose transport via PEP:Pyr PTS | Phosphoenolpyruvate [cytosol] + Sucrose [extracellular space] => Pyruvate [cytosol] + Sucrose 6-phosphate [cytosol] | several | - | k141_1_104 or k141_99_143 or (k141_1_104 and k141_99_143) or (k141_99_143 and k141_99_155) | -
Sulfoacetate transport via ABC system | ATP [cytosol] + H2O [cytosol] + Sulfoacetate [extracellular space] => ADP [cytosol] + H+ [cytosol] + Phosphate [cytosol] + Sulfoacetate [cytosol] | several | - | k141_121_112 and k141_34_94 | -
Sulfate transport via ABC system | ATP [cytosol] + H2O [cytosol] + Sulfate [extracellular space] => ADP [cytosol] + H+ [cytosol] + Phosphate [cytosol] + Sulfate [cytosol] | several | 3.6.3.25 | k141_99_148 or (k141_56_72 and k141_81_217) or (k141_56_72 and k141_99_149) or (k141_81_216 and k141_81_217) or (k141_81_216 and k141_99_149) or (k141_140_69 and k141_99_148 and k141_99_149 and k141_99_150) | -
Sulfur diffusion | Sulfur [extracellular space] <=> Sulfur [cytosol] | several | - | none (spontaneous) | -
Tartrate/succinate antiporter | Succinate [cytosol] + L-tartrate [extracellular space] <=> Succinate [extracellular space] + L-tartrate [cytosol] | several | - | k141_1_178 | -
Taurine transport via ABC system | ATP [cytosol] + H2O [cytosol] + Taurine [extracellular space] => ADP [cytosol] + H+ [cytosol] + Phosphate [cytosol] + Taurine [cytosol] | several | 3.6.3.36 | k141_121_111 or k141_121_112 or k141_121_113 or (k141_121_112 and k141_34_94) or (k141_34_92 and k141_34_94 and k141_34_95) | -
Thymidine transport in via proton symport | H+ [extracellular space] + Thymidine [extracellular space] => H+ [cytosol] + Thymidine [cytosol] | several | - | k141_99_126 or k141_9_113 or k141_9_116 | -
Thiamine transport via ABC system | ATP [cytosol] + H2O [cytosol] + Thiamin [extracellular space] => ADP [cytosol] + H+ [cytosol] + Phosphate [cytosol] + Thiamin [cytosol] | several | - | k141_81_160 | -
L threonine reversible transport via proton symport | H+ [extracellular space] + L-Threonine [extracellular space] => H+ [cytosol] + L-Threonine [cytosol] | several | - | k141_1_72 | -
Trehalose  transport via ABC system | ATP [cytosol] + H2O [cytosol] + Trehalose [extracellular space] => ADP [cytosol] + H+ [cytosol] + Phosphate [cytosol] + Trehalose [cytosol] | several | - | (k141_151_104 and k141_151_106) or (k141_151_106 and k141_68_34) | -
Trehalose transport via PEP:Pyr PTS | Phosphoenolpyruvate [cytosol] + Trehalose [extracellular space] => Pyruvate [cytosol] + Alpha,alpha'-Trehalose 6-phosphate [cytosol] | several | 2.7.1.69 | (k141_179_56 and k141_99_143) or (k141_1_104 and k141_99_143) or (k141_29_52 and k141_60_108) | -
L tryptophan reversible transport via proton symport | H+ [extracellular space] + L-Tryptophan [extracellular space] => H+ [cytosol] + L-Tryptophan [cytosol] | several | - | k141_1_72 or k141_56_29 | -
Thiosulfate permease | H+ [extracellular space] + Thiosulfate [extracellular space] => H+ [cytosol] + Thiosulfate [cytosol] | several | - | k141_48_113 | -
Thiosulfate transport via ABC system | ATP [cytosol] + H2O [cytosol] + Thiosulfate [extracellular space] => ADP [cytosol] + H+ [cytosol] + Phosphate [cytosol] + Thiosulfate [cytosol] | several | 3.6.3.25 | (k141_56_72 and k141_81_217) or (k141_56_72 and k141_99_149) or (k141_81_216 and k141_81_217) or (k141_81_216 and k141_99_149) or (k141_140_69 and k141_99_148 and k141_99_149 and k141_99_150) | -
Tetradecanoate transport via proton symport | H+ [periplasm] + Tetradecanoate (n-C14:0) [periplasm] => H+ [cytosol] + Tetradecanoate (n-C14:0) [cytosol] | several | - | k141_99_94 | -
Tetracyline/H+ Antiport | H+ [extracellular space] + Tetracycline [cytosol] => H+ [cytosol] + Tetracycline [extracellular space] | several | - | k141_29_99 | -
L tyrosine reversible transport via proton symport | H+ [extracellular space] + L-Tyrosine [extracellular space] => H+ [cytosol] + L-Tyrosine [cytosol] | several | - | k141_1_72 or k141_56_29 | -
Urate permease | H+ [extracellular space] + Urate [extracellular space] => H+ [cytosol] + Urate [cytosol] | several | - | k141_50_51 | -
Uracil transport in via proton symport | H+ [extracellular space] + Uracil [extracellular space] => H+ [cytosol] + Uracil [cytosol] | several | - | k141_147_14 or k141_34_39 or k141_50_51 or k141_99_216 | -
L-valine transport via ABC system | ATP [cytosol] + H2O [cytosol] + L-Valine [extracellular space] => ADP [cytosol] + H+ [cytosol] + Phosphate [cytosol] + L-Valine [cytosol] | several | - | k141_34_86 or k141_48_14 or k141_48_15 or k141_81_171 or (k141_68_26 and k141_68_27 and k141_68_28 and k141_68_29) | -
L valine reversible transport via proton symport | H+ [extracellular space] + L-Valine [extracellular space] => H+ [cytosol] + L-Valine [cytosol] | several | - | k141_152_9 | -
Xanthine transport in via proton symport | H+ [extracellular space] + Xanthine [extracellular space] => H+ [cytosol] + Xanthine [cytosol] | several | - | k141_50_46 or k141_50_51 or k141_62_59 | -
Xylotriose ABC transport | ATP [cytosol] + H2O [cytosol] + Xylotriose [extracellular space] => ADP [cytosol] + H+ [cytosol] + Phosphate [cytosol] + Xylotriose [cytosol] | several | - | k141_106_44 | -
Oligo-xylan ABC transport | ATP [cytosol] + H2O [cytosol] + Xylan (4 backbone units, 1 glcur side chain) [extracellular space] => ADP [cytosol] + H+ [cytosol] + Phosphate [cytosol] + Xylan (4 backbone units, 1 glcur side chain) [cytosol] | several | - | k141_106_44 or (k141_106_43 and k141_13_54 and k141_13_55 and k141_171_29 and k141_9_131) | -
Xylobiose ABC transport | ATP [cytosol] + H2O [cytosol] + Xylobiose [extracellular space] => ADP [cytosol] + H+ [cytosol] + Phosphate [cytosol] + Xylobiose [cytosol] | several | - | k141_106_44 | -
D-xylose transport via ABC system | ATP [cytosol] + H2O [cytosol] + D-Xylose [extracellular space] => ADP [cytosol] + H+ [cytosol] + Phosphate [cytosol] + D-Xylose [cytosol] | several | - | k141_106_44 or (k141_108_88 and k141_108_89) or (k141_106_43 and k141_13_54 and k141_13_55 and k141_171_29 and k141_9_131) | -
D-xylose transport in via proton symport | H+ [extracellular space] + D-Xylose [extracellular space] => H+ [cytosol] + D-Xylose [cytosol] | several | - | k141_151_107 or k141_173_28 | -
Acetoin transport via ABC system | R Acetoin [extracellular space] + ATP [cytosol] + H2O [cytosol] => R Acetoin [cytosol] + ADP [cytosol] + H+ [cytosol] + Phosphate [cytosol] | several | - | k141_29_36 or (k141_29_36 and k141_81_187) | -
Acetoin efflux  via ABC system | R Acetoin [cytosol] + ATP [cytosol] + H2O [cytosol] => R Acetoin [extracellular space] + ADP [cytosol] + H+ [cytosol] + Phosphate [cytosol] | several | - | k141_29_36 and k141_81_187 | -
Arginineornithine antiporter | L-Arginine [extracellular space] + L Ornithine [cytosol] <=> L-Arginine [cytosol] + L Ornithine [extracellular space] | several | - | k141_60_92 | -
Ornithine transport in via proton symport | H+ [extracellular space] + L Ornithine [extracellular space] => H+ [cytosol] + L Ornithine [cytosol] | several | - | k141_60_92 | -
Cadminum transport out via antiport | Cadmium [cytosol] + H+ [extracellular space] + Potassium [extracellular space] => Cadmium [extracellular space] + H+ [cytosol] + Potassium [cytosol] | several | - | k141_180_3 | -
Potassium transport via uniport (facilitated diffusion) | Potassium [extracellular space] <=> Potassium [cytosol] | several | - | k141_171_24 | -
NAKtr | Potassium [cytosol] + Sodium [extracellular space] => Potassium [extracellular space] + Sodium [cytosol] | several | - | k141_152_90 | -
Potassium ABC transporter | ATP [cytosol] + H2O [cytosol] + Potassium [extracellular space] => ADP [cytosol] + H+ [cytosol] + Potassium [cytosol] + Phosphate [cytosol] | several | 3.6.3.10, 3.6.3.12 | k141_176_118 or k141_176_119 or (k141_176_118 and k141_176_119) or (k141_176_117 and k141_176_118 and k141_176_119) | -
Ammonium transport out via K+ antiport | Potassium [cytosol] + Ammonium [extracellular space] => Potassium [extracellular space] + Ammonium [cytosol] | several | - | k141_152_64 | -
Zinc transport out via antiport | H+ [extracellular space] + Potassium [extracellular space] + Zinc [cytosol] => H+ [cytosol] + Potassium [cytosol] + Zinc [extracellular space] | several | - | k141_180_3 | -
Zinc transport via ABC system | ATP [cytosol] + H2O [cytosol] + Zinc [extracellular space] => ADP [cytosol] + H+ [cytosol] + Phosphate [cytosol] + Zinc [cytosol] | several | 3.6.3.5 | k141_101_6 or k141_178_39 or k141_68_14 or (k141_101_4 and k141_178_39) or (k141_178_38 and k141_178_39) or (k141_178_39 and k141_48_65) or (k141_101_4 and k141_178_39 and k141_178_40) or (k141_60_4 and k141_68_4 and k141_68_5 and k141_68_6 and k141_68_7) | -
Choline transport via ABC system | ATP [cytosol] + Choline [extracellular space] + H2O [cytosol] => ADP [cytosol] + Choline [cytosol] + H+ [cytosol] + Phosphate [cytosol] | several | - | k141_9_76 or (k141_9_75 and k141_9_76) or (k141_179_23 and k141_9_76 and k141_9_78) | -
T00114b | ATP [cytosol] + Choline [cytosol] + H2O [cytosol] => ADP [cytosol] + Choline [extracellular space] + H+ [cytosol] + Phosphate [cytosol] | several | - | k141_9_76 | -
Cobalt (Co+2) transport via diffusion (extracellular to cytoplasm) | Co2+ [cytosol] <=> Co2+ [extracellular space] | several | - | k141_127_47 or k141_140_66 | -
Cobalt transport via ABC system | ATP [cytosol] + Co2+ [extracellular space] + H2O [cytosol] => ADP [cytosol] + Co2+ [cytosol] + H+ [cytosol] + Phosphate [cytosol] | several | - | k141_81_160 or k141_94_34 or k141_9_162 or (k141_60_4 and k141_68_4 and k141_68_5 and k141_68_6 and k141_68_7) | -
Copper transport via ABC system | ATP [cytosol] + Copper [extracellular space] + H2O [cytosol] => ADP [cytosol] + Copper [cytosol] + H+ [cytosol] + Phosphate [cytosol] | several | 3.6.3.4 | k141_152_95 | -
Copper export via ATPase | ATP [cytosol] + Copper [cytosol] + H2O [cytosol] => ADP [cytosol] + Copper [extracellular space] + H+ [cytosol] + Phosphate [cytosol] | several | 3.6.3.4 | k141_152_95 | -
LACLt2 | L-Lactate [extracellular space] <=> L-Lactate [cytosol] | several | - | k141_62_10 | -
L LACt3 | H+ [extracellular space] + L-Lactate [cytosol] => H+ [cytosol] + L-Lactate [extracellular space] | several | - | k141_60_45 | -
Magnesium transport via ABC system | ATP [cytosol] + H2O [cytosol] + Magnesium [extracellular space] => ADP [cytosol] + H+ [cytosol] + Magnesium [cytosol] + Phosphate [cytosol] | several | 3.6.3.2 | k141_1_106 | -
Magnesium transport in/out via permease (no H+) | Magnesium [cytosol] <=> Magnesium [extracellular space] | several | - | k141_127_47 or k141_140_66 or k141_80_12 | -
Manganese transport via ABC system | ATP [cytosol] + H2O [cytosol] + Manganese [extracellular space] => ADP [cytosol] + H+ [cytosol] + Manganese [cytosol] + Phosphate [cytosol] | several | 3.6.3.35 | k141_151_80 or k141_178_39 or (k141_101_5 and k141_101_6) or (k141_101_4 and k141_101_7 and k141_81_221) or (k141_101_5 and k141_101_7 and k141_178_39) | -
T0034b | ATP [cytosol] + H2O [cytosol] + Manganese [cytosol] => ADP [cytosol] + H+ [cytosol] + Manganese [extracellular space] + Phosphate [cytosol] | several | 3.6.3.35 | k141_178_38 | -
Manganese transport in via proton symport | H+ [extracellular space] + Manganese [extracellular space] => H+ [cytosol] + Manganese [cytosol] | several | - | k141_99_125 | -
Mn2t | 2 H+ [extracellular space] + Manganese [cytosol] => 2 H+ [cytosol] + Manganese [extracellular space] | several | - | k141_99_125 | -
Molybdate transport via ABC system | ATP [cytosol] + H2O [cytosol] + Molybdate [extracellular space] => ADP [cytosol] + H+ [cytosol] + Molybdate [cytosol] + Phosphate [cytosol] | several | 3.6.3.29 | k141_81_216 or k141_81_217 or (k141_56_72 and k141_81_217) or (k141_56_72 and k141_99_149) or (k141_81_216 and k141_81_217) or (k141_81_216 and k141_99_149) or (k141_81_217 and k141_81_218) or (k141_81_217 and k141_94_6) or (k141_81_216 and k141_81_217 and k141_81_218) | -
T06232b | ATP [cytosol] + H2O [cytosol] + Molybdate [cytosol] => ADP [cytosol] + H+ [cytosol] + Molybdate [extracellular space] + Phosphate [cytosol] | several | 3.6.3.29 | k141_81_217 and k141_94_6 | -
Nickel transport via ABC system | ATP [cytosol] + H2O [cytosol] + Nickel [extracellular space] => ADP [cytosol] + H+ [cytosol] + Nickel [cytosol] + Phosphate [cytosol] | several | 3.6.3.24 | k141_125_60 or (k141_106_43 and k141_68_5 and k141_9_131) or (k141_68_4 and k141_68_5 and k141_68_7 and k141_81_146) or (k141_60_4 and k141_68_4 and k141_68_5 and k141_68_6 and k141_68_7) | -
Nickel transport in/out via permease(noH+) | Nickel [cytosol] <=> Nickel [extracellular space] | several | - | k141_127_47 | -
Nitrite transport in via proton symport, reversible | H+ [extracellular space] + Nitrite [extracellular space] => H+ [cytosol] + Nitrite [cytosol] | several | - | k141_135_47 or k141_68_116 or k141_99_211 | -
Nitrite transport out via proton antiport | H+ [extracellular space] + Nitrite [cytosol] => H+ [cytosol] + Nitrite [extracellular space] | several | - | k141_68_116 | -
D-ribose transport via ABC system | ATP [cytosol] + H2O [cytosol] + D-Ribose [extracellular space] => ADP [cytosol] + H+ [cytosol] + Phosphate [cytosol] + D-Ribose [cytosol] | several | 3.6.3.17 | k141_68_33 or (k141_108_88 and k141_108_89) or (k141_151_106 and k141_68_34) or (k141_108_88 and k141_108_89 and k141_108_90) or (k141_108_89 and k141_121_73 and k141_13_30) or (k141_151_106 and k141_68_32 and k141_68_34) or (k141_108_87 and k141_108_88 and k141_108_89 and k141_108_90) | -
D ribose transport out via ABC system | ATP [cytosol] + H2O [cytosol] + D-Ribose [cytosol] => ADP [cytosol] + H+ [cytosol] + Phosphate [cytosol] + D-Ribose [extracellular space] | several | - | k141_108_87 and k141_108_88 and k141_108_89 and k141_108_90 | -